Cysteine and methionine metabolism in Lactococcus lactis subsp. lactis (strain IL1403)
Subsystem of Path2Models BMID000000140857, a genome-scale metabolic model of Lactococcus lactis subsp. lactis (strain IL1403). It holds 26 reactions and 20 genes.
The model assigns no subsystems; reactions are grouped by the KEGG pathway of their KEGG reaction, so a group may be only a fragment of its pathway. Arrows are two-way because the pipeline did not curate directions.

1. ATP:L-aspartate 4-phosphotransferase, EC 2.7.2.4
   ATP + L-aspartate(1-) <=> 4-phosphonato-L-aspartic acid(2-) + ADP  (intracellular)
   Genes: L0097
   KEGG R00480

2. L-Aspartate-4-semialdehyde:NADP+ oxidoreductase (phosphorylating), EC 1.2.1.11
   H(+) + 4-phosphonato-L-aspartic acid(2-) + NADPH <=> L-aspartate 4-semialdehyde + NADP(+) + phosphate  (intracellular)
   Genes: L66199
   KEGG R02291

3. L-Homoserine:NAD+ oxidoreductase, EC 1.1.1.3
   H(+) + NADH(2-) + L-aspartate 4-semialdehyde <=> L-homoserine zwitterion + NAD(+)  (intracellular)
   Genes: L0090
   KEGG R01773

4. L-homoserine:NADP+ oxidoreductase, EC 1.1.1.3
   H(+) + L-aspartate 4-semialdehyde + NADPH <=> L-homoserine zwitterion + NADP(+)  (intracellular)
   Genes: L0090
   KEGG R01775

5. Succinyl-CoA:L-homoserine O-succinyltransferase, EC 2.3.1.46
   CoA + O-succinyl-L-homoserinate(1-) <=> L-homoserine zwitterion + succinyl-CoA(5-)  (intracellular)
   Genes: L0101
   KEGG R01777

6. 3-Mercaptolactate:NAD+ oxidoreductase, EC 1.1.1.27
   H(+) + NADH(2-) + 3-mercaptopyruvate <=> NAD(+) + 3-Mercaptolactate  (intracellular)
   Genes: L0017 or L0018 or L142159
   KEGG R03104

7. Methylthioadenosine methylthioribohydrolase, EC 3.2.2.16, 3.2.2.9
   adenine + 5-S-methyl-5-thio-alpha-D-ribofuranose <=> 5'-S-methyl-5'-thioadenosine + H2O  (intracellular)
   Genes: L132777
   KEGG R01401

8. L-cystathionine L-homocysteine-lyase (deaminating; pyruvate-forming), EC 4.4.1.8
   H2O + L-cystathionine dizwitterion <=> homocysteine zwitterion + NH4(+) + pyruvate  (intracellular)
   Genes: L0181 or L177593
   KEGG R01286

9. 5-Methyltetrahydropteroyltri-L-glutamate:L-homocysteine S-methyltransferase, EC 2.1.1.14
   homocysteine zwitterion + 5-methyltetrahydropteroyltri-L-glutamate(4-) <=> tetrahydropteroyltri-L-glutamate(4-) + L-methionine zwitterion  (intracellular)
   Genes: L0100
   KEGG R04405

10. ATP:L-methionine S-adenosyltransferase, EC 2.5.1.6
   H2O + ATP + L-methionine zwitterion <=> diphosphate(3-) + S-adenosyl-L-methionine + phosphate  (intracellular)
   Genes: L153408
   KEGG R00177

11. S-Adenosyl-L-methionine:L-homocysteine S-methyltransferase, EC 2.1.1.-, 2.1.1.10
   H(+) + S-adenosyl-L-homocysteine + L-methionine zwitterion <=> homocysteine zwitterion + S-adenosyl-L-methionine  (intracellular)
   Genes: L0100
   KEGG R00650

12. S-(5-deoxy-D-ribos-5-yl)-L-homocysteine homocysteine-lyase [(4S)-4,5-dihydroxypentan-2,3-dione-forming], EC 4.4.1.21
   homocysteine zwitterion + (S)-4,5-dihydroxypentane-2,3-dione <=> S-(5-deoxy-D-ribos-5-yl)-L-homocysteine zwitterion  (intracellular)
   Genes: L65029
   KEGG R01291

13. S-Adenosyl-L-homocysteine homocysteinylribohydrolase, EC 3.2.2.9
   adenine + S-(5-deoxy-D-ribos-5-yl)-L-homocysteine zwitterion <=> S-adenosyl-L-homocysteine + H2O  (intracellular)
   Genes: L132777
   KEGG R00194

14. O4-succinyl-L-homoserine:hydrogen sulfide S-(3-amino-3-carboxypropyl)transferase, EC 2.5.1.-, 2.5.1.48, 4.2.99.9
   O-succinyl-L-homoserinate(1-) + hydrogen sulfide <=> homocysteine zwitterion + succinate(2-)  (intracellular)
   Genes: L0102
   KEGG R01288

15. O-acetyl-L-homoserine acetate-lyase (L-homocysteine forming), EC 2.5.1.49
   H(+) + thioredoxin + trioxidosulfanidosulfate(1-) + O-acetyl-L-homoserine zwitterion <=> homocysteine zwitterion + thioredoxin disulfide + acetate + HSO(3)(-)  (intracellular)
   Genes: L0102 or L75975
   KEGG R02026

16. O3-acetyl-L-serine:hydrogen-sulfide 2-amino-2-carboxyethyltransferase, EC 2.5.1.47, 2.5.1.49, 2.5.1.65, 4.2.99.8
   acetate + L-cysteine zwitterion <=> O-acetyl-L-serine zwitterion + hydrogen sulfide  (intracellular)
   Genes: L0088 or L0089
   KEGG R00897

17. acetyl-CoA:L-serine O-acetyltransferase, EC 2.3.1.30
   CoA + O-acetyl-L-serine zwitterion <=> acetyl-CoA(4-) + L-serine  (intracellular)
   Genes: L0087
   KEGG R00586

18. L-Serine hydro-lyase, EC 4.3.1.17
   2-aminoacrylic acid + H2O <=> L-serine  (intracellular)
   Genes: L43452 or L44083
   KEGG R00590

19. L-Cysteine hydrogen-sulfide-lyase (deaminating; pyruvate-forming), EC 4.1.99.1, 4.4.1.1, 4.4.1.8
   H2O + L-cysteine zwitterion <=> H(+) + NH4(+) + pyruvate + hydrogen sulfide  (intracellular)
   Genes: L0181 or L177593
   KEGG R00782

20. O-acetyl-L-homoserine:hydrogen sulfide S-(3-amino-3-carboxypropyl)transferase, EC 2.5.1.49, 4.2.99.10, 4.2.99.8
   O-acetyl-L-homoserine zwitterion + hydrogen sulfide <=> homocysteine zwitterion + acetate  (intracellular)
   Genes: L75975 or L0102
   KEGG R01287

21. O-Acetyl-L-homoserine succinate-lyase (adding cysteine), EC 2.5.1.48, 2.5.1.49, 4.2.99.9
   H(+) + acetate + L-cystathionine dizwitterion <=> L-cysteine zwitterion + O-acetyl-L-homoserine zwitterion  (intracellular)
   Genes: L0102
   KEGG R03217

22. O-Succinyl-L-homoserine succinate-lyase (adding cysteine), EC 2.5.1.48, 4.2.99.9
   H(+) + succinate(2-) + L-cystathionine dizwitterion <=> L-cysteine zwitterion + O-succinyl-L-homoserinate(1-)  (intracellular)
   Genes: L0102
   KEGG R03260

23. O-Succinyl-L-homoserine succinate-lyase (deaminating; 2-oxobutanoate-forming), EC 2.5.1.48, 4.2.99.9
   H(+) + H2O + O-succinyl-L-homoserinate(1-) <=> 2 H(+) + NH4(+) + 2-oxobutanoate + succinate(2-)  (intracellular)
   Genes: L0102
   KEGG R00999

24. L-Cystine L-Cysteine-lyase (deaminating), EC 4.4.1.1, 4.4.1.8
   H2O + L-cystine zwitterion <=> NH4(+) + pyruvate + 3-disulfanyl-L-alanine zwitterion  (intracellular)
   Genes: L0181 or L177593
   KEGG R02408

25. 5-Methyltetrahydrofolate:L-homocysteine S-methyltransferase, EC 2.1.1.13, 2.1.1.14
   L-methionine zwitterion + (6S)-5,6,7,8-tetrahydrofolate <=> homocysteine zwitterion + 5-methyltetrahydrofolate(2-)  (intracellular)
   Genes: L0100
   KEGG R00946

26. Trimethylaminoacetate:L-homosysteine S-methyltransferase, EC 2.1.1.5
   homocysteine zwitterion + betaine <=> N,N-dimethylglycine zwitterion + L-methionine zwitterion  (intracellular)
   Genes: L0100
   KEGG R02821

Genes: L0097, L66199, L0090, L132777, L0181, L177593, L0100, L153408, L65029, L0102, L0088, L0089, L0087, L43452, L44083, L0017, L0018, L142159, L0101, L75975